Cysteine and methionine metabolism in Homo sapiens
Subsystem of blankName (QuantitativeBiology/ai-hackathon-humangem), a genome-scale metabolic model of Homo sapiens. It holds 46 reactions and 43 genes.

- H2O + SAH -> adenosine + homocysteine in the cytosol. S-Adenosyl-L-homocysteine hydrolase (EC 3.3.1.1), encoded by AHCY or AHCYL2. PMID 8093102.
- homocysteine + serine -> H2O + L-cystathionine in the cytosol. L-serine hydro-lyase (adding homocysteine (EC 4.2.1.22), encoded by CBS. PMID 681363.
- H2O + L-cystathionine -> 2-oxobutyrate + cysteine + H+ + NH3 in the cytosol. L-cystathionine cysteine-lyase (deaminating (EC 4.4.1.1), encoded by CTH. PMID 10212249, 629532.
- AKG + cysteine <-> glutamate + mercaptopyruvate in the cytosol. L-Cysteine:2-oxoglutarate aminotransferase (EC 2.6.1.1, 2.6.1.3), encoded by GOT1 or GOT2. PMID 7426616, 7719646.
- 4-methylthio-2-oxobutanoic acid + glutamate -> AKG + methionine in the cytosol. MAR05391 (EC 2.6.1.5), encoded by TAT.
- 3-sulfopyruvate + glutamate <-> AKG + L-cysteate in the cytosol. L-cysteate:2-oxoglutarate aminotransferase (EC 2.6.1.1, 2.6.1.3), encoded by GOT1 or GOT2.
- ATP + H2O + methionine -> Pi + PPi + SAM in the cytosol. ATP:L-methionine S-adenosyltransferase (EC 2.5.1.6), encoded by MAT2B or MAT1A or MAT2A. PMID 7213623.
- H2O + N-acetylmethionine <-> acetate + methionine in the cytosol. MAR03919 (EC 3.5.1.14), encoded by ACY1. PMID 9518469.
- H2O + methionine + O2 -> 4-methylthio-2-oxobutanoic acid + H+ + H2O2 + NH3 in the cytosol. L-Methionine:oxygen oxidoreductase (deaminating) (EC 1.4.3.2), encoded by IL4I1.
- methionine + pyruvate <-> alanine + 4-Methyl-Thio-Oxo-Butyrate in the cytosol. Methionine Transaminase (EC 3.1.1.3), no gene assigned. PMID 1770796, 3689352, 7848263, 619045.
- H+ + 4-Methyl-Thio-Oxo-Butyrate -> CO2 + 3-Methyl-Thio-Propionate in the cytosol. Methionine Decarboxylase (EC 3.1.1.3), no gene assigned. PMID 100496, 619045.
- H+ + mercaptopyruvate + sulfite -> H2S2O3 + pyruvate in the cytosol. 3-mercaptopyruvate:sulfide sulfurtransferase (EC 2.8.1.2), encoded by MPST or TST. PMID 1953758, 851908.
- mercaptopyruvate + sulfite -> pyruvate + thiosulfate in the cytosol. 3-mercaptopyruvate:sulfide sulfurtransferase (EC 2.8.1.2), encoded by MPST or TST.
- hydrogen-cyanide + mercaptopyruvate -> H+ + pyruvate + thiocyanate in the cytosol. MAR06518 (EC 2.8.1.2), encoded by MPST or TST.
- H+ + H2O2 + thiocyanate <-> H2O + hypothiocyanite in the cytosol. MAR06523 (EC 1.11.1.7, 1.2.4.4, 1.8.1.4), encoded by EPX or LPO. PMID 11013238, 31989833.
- 3-mercaptolactate + NAD+ <-> H+ + mercaptopyruvate + NADH in the cytosol. 3-Mercaptolactate:NAD+ oxidoreductase (EC 1.1.1.27), encoded by LDHB or LDHC or LDHAL6A or LDHAL6B.
- cystine + H+ + NADPH <-> 2 cysteine + NADP+ in the cytosol. MAR03995 (EC 1.8.1.9), encoded by ATG9B or TXNRD2 or TXNRD3 or TXNRD1. PMID 18042542.
- cystine + H+ + NADH <-> 2 cysteine + NAD+ in the cytosol. L-cysteine:NAD+ oxidoreductase (EC 1.8.1.6), no gene assigned.
- cysteine + H2O -> 2 H+ + H2S + NH3 + pyruvate in the cytosol. L-cysteine hydrogen-sulfide-lyase (deaminating (EC 4.4.1.1, 4.4.1.8), encoded by CTH. PMID 10212249, 629532.
- H+ + H2S + serine -> cysteine + H2O in the cytosol. L-serine hydro-lyase (adding hydrogen sulfide, L-cysteine-forming) (EC 4.2.1.22), encoded by CBS. PMID 681363.
- cystine + 2 GSH <-> 2 cysteine + GSSG in the cytosol. MAR08682, no gene assigned.
- 3-mercaptolactate + cysteine + NAD+ -> 3-mercaptolactate-cysteine-disulfide + H+ + NADH in the cytosol. MAR08685, no gene assigned.
- cysteine + H+ + sulfite <-> S-Sulfo-L-Cysteine in the cytosol. Formation of Sulfocysteine, no gene assigned. PMID 2621485.
- 2 GSH + L-Homocystine <-> GSSG + 2 homocysteine in the cytosol. Formation of Homocystine, no gene assigned. PMID 6808450, 24302617.
- 5-methyl-THF + homocysteine -> H+ + methionine + THF in the cytosol. 5-methyltetrahydrofolate:L-homocysteine S-methyltransferase (EC 2.1.1.13), encoded by MTR. PMID 7961628, 9013615.
- H2O + homocysteine-thiolactone <-> H+ + homocysteine in the cytosol. MAR03920 (EC 3.1.1.2), encoded by PON1 or PON3 or PON2. PMID 12234471, 11226414.
- CoA + H+ + N-acetyl-L-cystathionine <-> acetyl-CoA + L-cystathionine in the mitochondria. MAR03922 (EC 2.3.1.1), encoded by NAGS. PMID 7126172.
- CoA + H+ + N-acetylmethionine <-> acetyl-CoA + methionine in the mitochondria. MAR05418 (EC 2.3.1.1), encoded by NAGS. PMID 12594532, 12459178.
- CoA + H+ + N-acetyl-L-cysteine <-> acetyl-CoA + cysteine in the mitochondria. MAR05419 (EC 2.3.1.1), encoded by NAGS. PMID 8898873, 7126172.
- AKG + cysteine <-> glutamate + mercaptopyruvate in the mitochondria. L-Cysteine:2-oxoglutarate aminotransferase (EC 2.6.1.1), encoded by GOT2.
- 3-sulfopyruvate + glutamate <-> AKG + L-cysteate in the mitochondria. L-cysteate:2-oxoglutarate aminotransferase (EC 2.6.1.1, 2.6.1.3), encoded by GOT2.
- DNA + SAM -> DNA-5-methylcytosine + H+ + SAH in the cytosol. S-Adenosyl-L-methionine:DNA (cytosine-5-)-methyltransferase (EC 2.1.1.37), encoded by (DNMT3B and DNMT1) or TRDMT1 or DNMT3A or DNMT3L.
- PAPS + thioredoxin -> 2 H+ + oxidized thioredoxin + PAP + sulfite in the cytosol. adenosine 3',5'-bisphosphate,sulfite:oxidized-thioredoxin oxidoreductase (3'-phosphoadenosine-5'-phosphosulfate -forming), encoded by SULT1A3.
- methylthioribose-1p -> S-methyl-5-thio-D-ribulose-1-phosphate in the cytosol. 5-methylthio-5-deoxy-D-ribose-1-phosphate ketol-isomerase (EC 5.3.1.23), encoded by MRI1.
- S-methyl-5-thio-D-ribulose-1-phosphate -> 2,3-diketo-5-methylthiopentyl-1-phosphate + H2O in the cytosol. S-methyl-5-thio-D-ribulose-1-phosphate hydro-lyase (EC 4.2.1.109), encoded by APIP.
- 2,3-diketo-5-methylthiopentyl-1-phosphate + H2O -> 1,2-dihydroxy-5-(methylthio)pent-1-en-3-one + Pi in the cytosol. Acireductone Synthase (EC 3.1.3.77), encoded by ENOPH1. PMID 21749716.
- 1,2-dihydroxy-5-(methylthio)pent-1-en-3-one + O2 -> 3-(methylthio)propionic acid + CO + formate + 2 H+ in the cytosol. 1,2-dihydroxy-5-(methylthio)pent-1-en-3-one:oxygen oxidoreductase (formate- and CO-forming) (EC 1.13.11.53), encoded by ADI1.
- 1,2-dihydroxy-5-(methylthio)pent-1-en-3-one + O2 -> 4-methylthio-2-oxobutanoic acid + formate + 2 H+ in the cytosol. Acireductone Dixoygenase 1 (EC 1.13.11.54), encoded by ADI1. PMID 21749716.
- hydrogen-cyanide + thiosulfate <-> H+ + sulfite + thiocyanate in the mitochondria. thiosulfate:cyanide sulfurtranserase (EC 2.8.1.1), encoded by MPST or TST. PMID 1953758, 9070219.
- H2O + O2 + sulfite -> H2O2 + sulfate in the mitochondria. Sulfite:oxygen oxidoreductase (EC 1.8.3.1), encoded by SUOX. PMID 12763039, 16475804, 17459792.
- dehydroalanine + NADPH + PAPS -> L-cysteate + NADP+ + PAP in the cytosol. MAR08062, encoded by SULT1A3.
- (S)-3-sulfolactate + NAD+ <-> 3-sulfopyruvate + H+ + NADH in the cytosol. (R)-2-hydroxyacid:NAD+ oxidoreductase (EC 1.1.1.37), encoded by MDH1 or MDH1B.
- (S)-3-sulfolactate + NAD+ <-> 3-sulfopyruvate + H+ + NADH in the mitochondria. (R)-2-hydroxyacid:NAD+ oxidoreductase (EC 1.1.1.37), encoded by MDH2.
- DNA + SAM -> DNA-5-methylcytosine + H+ + SAH in the nucleus. S-adenosyl-L-methionine:DNA (cytosine-5-)-methyltransferase (EC 2.1.1.37), encoded by (DNMT3B and DNMT1) or TRDMT1 or DNMT3A or DNMT3L.
- cystine + H2O -> H+ + NH3 + pyruvate + thiocysteine in the cytosol. L-cystine thiocysteine-lyase (deaminating, encoded by CTH.
- O2 + 2 hypotaurine -> 2 taurine in the extracellular. Hypotaurine Oxidase, Extracellular, no gene assigned.